Path2Models BMID000000141560: Bisphenol degradation
Organism: Bacillus anthracis (strain CDC 684 / NRRL 3495)
5 reactions and 3 genes.
The model assigns no subsystems; reactions are grouped by the KEGG pathway of their KEGG reaction, so a group may be only a fragment of its pathway. Arrows are two-way because the pipeline did not curate directions.

- Bis(4-hydroxyphenyl)methane ⇌ Bis(4-hydroxyphenyl)methanol in the intracellular. R09102 (EC 1.14.-.-), encoded by BAMEG_1960 or BAMEG_1965.
- 4,4'-Dihydroxybenzophenone ⇌ 4-Hydroxyphenyl-4-hydroxybenzoate in the intracellular. R09104 (EC 1.14.-.-), encoded by BAMEG_1960 or BAMEG_1965.
- H2O + 1,2-bis(4-hydroxyphenyl)propan-2-ol + NAD(+) ⇌ H(+) + NADH(2-) + bisphenol A + dioxygen in the intracellular. R06883 (EC 1.14.-.-), encoded by BAMEG_1960 or BAMEG_1965.
- H2O + 2,3-Bis(4-hydroxyphenyl)-1,2-propanediol + NAD(+) ⇌ H(+) + NADH(2-) + 2,2-bis(4-hydroxyphenyl)-1-propanol + dioxygen in the intracellular. R06888 (EC 1.14.-.-), encoded by BAMEG_1960 or BAMEG_1965.
- H(+) + NADH(2-) + 4'-hydroxyacetophenone ⇌ 4-(1-hydroxyethyl)phenol + NAD(+) in the intracellular. R06891 (EC 1.1.1.-), encoded by BAMEG_0784.